One subsystem of AGORA2 Bacillus subtilis QB928, a genome-scale metabolic model of Bacillus subtilis QB928, version 2.01: 4 reactions and 4 genes.

1. Adenine Phosphoribosyltransferase, EC 2.4.2.7, 2.4.2.8
   Adenine + 5-Phospho-alpha-D-ribose 1-diphosphate => AMP + Diphosphate  (cytosol)
   Genes: B657_RS14580

2. Guanine Phosphoribosyltransferase, EC 2.4.2.22, 2.4.2.7, 2.4.2.8
   Guanine + 5-Phospho-alpha-D-ribose 1-diphosphate => GMP + Diphosphate  (cytosol)
   Genes: B657_RS00430

3. Hypoxanthine Phosphoribosyltransferase (Hypoxanthine), EC 2.4.2.8
   Hypoxanthine + 5-Phospho-alpha-D-ribose 1-diphosphate => IMP + Diphosphate  (cytosol)
   Genes: B657_RS00430

4. uracil phosphoribosyltransferase, EC 2.4.2.9
   5-Phospho-alpha-D-ribose 1-diphosphate + uracil => Diphosphate + UMP  (cytosol)
   Genes: B657_RS08485 and (B657_RS19530 or B657_RS08485)

Genes: B657_RS14580, B657_RS00430, B657_RS08485, B657_RS19530

Subsystem: Nucleotide salvage pathway